One subsystem of Path2Models BMID000000141996, a genome-scale metabolic model of Shewanella baltica (strain OS223): 32 reactions and 62 genes.
The model assigns no subsystems; reactions are grouped by the KEGG pathway of their KEGG reaction, so a group may be only a fragment of its pathway. Arrows are two-way because the pipeline did not curate directions.

1. 5-phosphoribosylamine:diphosphate phospho-alpha-D-ribosyltransferase (glutamate-amidating), EC 2.4.2.14
   H2O + L-glutamine zwitterion + 5-phosphoribosyl diphosphate <-> diphosphate(3-) + 5-phosphonato-D-ribosylaminium(1-) + L-glutamate  (intracellular)
   Genes: Sbal223_1621 or MetaCyc_GJ6Y_1679_MONOMER
   KEGG R01072

2. hydrogen-carbonate:L-glutamine amido-ligase (ADP-forming, carbamate-phosphorylating), EC 6.3.5.5
   H2O + 2 ATP + L-glutamine zwitterion + bicarbonate <-> 2 H(+) + carbamoyl phosphate(2-) + 2 ADP + L-glutamate + phosphate  (intracellular)
   Genes: Sbal223_1051 or Sbal223_1052 or MetaCyc_GJ6Y_859_MONOMER or MetaCyc_GJ6Y_1073_MONOMER or MetaCyc_GJ6Y_1074_MONOMER or MetaCyc_GJ6Y_1570_MONOMER
   KEGG R00575

3. carbamoyl-phosphate:L-aspartate carbamoyltransferase, EC 2.1.3.2
   H(+) + N-carbamoyl-L-aspartate(2-) + phosphate <-> carbamoyl phosphate(2-) + L-aspartate(1-)  (intracellular)
   Genes: Sbal223_3152 or MetaCyc_GJ6Y_3255_MONOMER
   KEGG R01397

4. IMP:L-aspartate ligase (GDP-forming), EC 6.3.4.4
   H(+) + IMP(2-) + L-aspartate(1-) + GTP <-> 2 H(+) + GDP(2-) + N(6)-(1,2-dicarboxylatoethyl)-AMP(4-) + phosphate  (intracellular)
   Genes: Sbal223_0726 or Sbal223_1180 or MetaCyc_GJ6Y_744_MONOMER or MetaCyc_GJ6Y_1212_MONOMER
   KEGG R01135

5. N6-(1,2-dicarboxyethyl)AMP AMP-lyase (fumarate-forming), EC 4.3.2.2
   AMP + fumarate(2-) <-> N(6)-(1,2-dicarboxylatoethyl)-AMP(4-)  (intracellular)
   Genes: Sbal223_1871 or MetaCyc_GJ6Y_1948_MONOMER
   KEGG R01083

6. L-aspartate:L-glutamine amido-ligase (AMP-forming), EC 6.3.5.4
   H2O + ATP + L-glutamine zwitterion + L-aspartate(1-) <-> H(+) + diphosphate(3-) + AMP + L-asparagine zwitterion + L-glutamate  (intracellular)
   Genes: Sbal223_2558 or Sbal223_0641 or Sbal223_2050 or Sbal223_3135 or Sbal223_3136 or MetaCyc_GJ6Y_2657_MONOMER
   KEGG R00578

7. L-Asparagine amidohydrolase, EC 3.5.1.1, 3.5.1.38, 3.5.5.4
   NH4(+) + L-aspartate(1-) <-> L-asparagine zwitterion + H2O  (intracellular)
   Genes: Sbal223_0641 or Sbal223_2050 or Sbal223_2558 or MetaCyc_GJ6Y_659_MONOMER
   KEGG R00485

8. L-aspartate:ammonia ligase (AMP-forming), EC 6.3.1.1, 6.3.5.4
   H(+) + diphosphate(3-) + AMP + L-asparagine zwitterion <-> NH4(+) + ATP + L-aspartate(1-)  (intracellular)
   Genes: Sbal223_0641 or Sbal223_2050 or Sbal223_2558 or MetaCyc_GJ6Y_2657_MONOMER
   KEGG R00483

9. L-Aspartic acid:oxygen oxidoreductase (deaminating), EC 1.4.3.15, 1.4.3.16, 1.4.3.2
   H2O + dioxygen + L-aspartate(1-) <-> NH4(+) + hydrogen peroxide + oxaloacetate  (intracellular)
   Genes: Sbal223_3119
   KEGG R00357

10. L-Aspartate ammonia-lyase, EC 3.5.1.38, 4.3.1.1
   NH4(+) + fumarate(2-) <-> L-aspartate(1-)  (intracellular)
   Genes: Sbal223_0640 or MetaCyc_GJ6Y_658_MONOMER
   KEGG R00490

11. L-Aspartate:2-oxoglutarate aminotransferase, EC 2.6.1.1
   oxaloacetate + L-glutamate <-> 2-oxoglutarate + L-aspartate(1-)  (intracellular)
   Genes: Sbal223_2063 or MetaCyc_GJ6Y_2140_MONOMER or MetaCyc_GJ6Y_2308_MONOMER
   KEGG R00355

12. L-Alanine:2-oxoglutarate aminotransferase, EC 2.6.1.2
   pyruvate + L-glutamate <-> 2-oxoglutarate + L-alanine zwitterion  (intracellular)
   Genes: Sbal223_2248 or Sbal223_2189 or Sbal223_3930
   KEGG R00258

13. L-Glutamate:NADP+ oxidoreductase (transaminating), EC 1.4.1.13
   H(+) + 2-oxoglutarate + L-glutamine zwitterion + NADPH <-> NADP(+) + 2 L-glutamate  (intracellular)
   Genes: Sbal223_3135 or Sbal223_3136 or Sbal223_1911 or Sbal223_2063 or Sbal223_2558 or MetaCyc_GJ6Y_3239_MONOMER
   KEGG R00114

14. L-glutamate:NAD+ oxidoreductase (transaminating), EC 1.4.1.14
   H(+) + NADH(2-) + 2-oxoglutarate + L-glutamine zwitterion <-> NAD(+) + 2 L-glutamate  (intracellular)
   Genes: Sbal223_3135 or Sbal223_3136 or Sbal223_1911 or Sbal223_2063 or Sbal223_2558 or MetaCyc_GJ6Y_3239_MONOMER
   KEGG R00093

15. L-glutamate:NAD+ oxidoreductase (deaminating), EC 1.4.1.2, 1.4.1.3, 1.4.1.4
   H2O + NAD(+) + L-glutamate <-> H(+) + NADH(2-) + NH4(+) + 2-oxoglutarate  (intracellular)
   Genes: Sbal223_1911 or Sbal223_2063 or Sbal223_3135 or Sbal223_3136 or MetaCyc_GJ6Y_1988_MONOMER
   KEGG R00243

16. 4-aminobutanoate:2-oxoglutarate aminotransferase, EC 2.6.1.19
   4-oxobutanoate + L-glutamate <-> 4-aminobutanoate + 2-oxoglutarate  (intracellular)
   Genes: Sbal223_3186 or MetaCyc_GJ6Y_3290_MONOMER
   KEGG R01648

17. L-glutamate 1-carboxy-lyase (4-aminobutanoate-forming), EC 4.1.1.15, 4.1.1.19
   H(+) + L-glutamate <-> CO(2) + 4-aminobutanoate  (intracellular)
   Genes: Sbal223_2774
   KEGG R00261

18. 4-aminobutyrate transaminase (pyruvate dependent), EC 2.6.1.-, 2.6.1.96
   4-oxobutanoate + L-alanine zwitterion <-> 4-aminobutanoate + pyruvate  (intracellular)
   Genes: Sbal223_3186
   KEGG R10178

19. L-Alanine:glyoxylate aminotransferase, EC 2.6.1.44
   pyruvate + glycine <-> L-alanine zwitterion + glyoxylate  (intracellular)
   Genes: Sbal223_3930 or Sbal223_2189 or Sbal223_2248
   KEGG R00369

20. L-Alanine:NAD+ oxidoreductase (deaminating), EC 1.4.1.1
   H2O + L-alanine zwitterion + NAD(+) <-> H(+) + NADH(2-) + NH4(+) + pyruvate  (intracellular)
   Genes: Sbal223_2189 or Sbal223_2248 or Sbal223_3930 or MetaCyc_GJ6Y_2268_MONOMER
   KEGG R00396

21. Succinate-semialdehyde:NAD+ oxidoreductase, EC 1.2.1.16, 1.2.1.24
   2 H(+) + NADH(2-) + succinate(2-) <-> 4-oxobutanoate + H2O + NAD(+)  (intracellular)
   Genes: Sbal223_1006 or Sbal223_3187
   KEGG R00713

22. (S)-1-pyrroline-5-carboxylate:NAD+ oxidoreductase, EC 1.5.1.-, 1.5.1.12
   2 H2O + (S)-1-pyrroline-5-carboxylate + NAD(+) <-> H(+) + NADH(2-) + L-glutamate  (intracellular)
   Genes: Sbal223_0904
   KEGG R00707

23. L-Glutamate:ammonia ligase (ADP-forming), EC 6.3.1.2
   H(+) + L-glutamine zwitterion + ADP + phosphate <-> NH4(+) + ATP + L-glutamate  (intracellular)
   Genes: Sbal223_0311 or Sbal223_2246 or Sbal223_3193 or Sbal223_1328 or MetaCyc_GJ6Y_319_MONOMER
   KEGG R00253

24. L-Glutamine amidohydrolase, EC 1.4.1.13, 1.4.7.1, 3.5.1.2, 3.5.1.38, 4.3.3.6, 6.3.5.4, 6.3.5.5
   H2O + L-glutamine zwitterion <-> NH4(+) + L-glutamate  (intracellular)
   Genes: Sbal223_1328 or Sbal223_0311 or Sbal223_2246 or Sbal223_3193 or MetaCyc_GJ6Y_859_MONOMER or MetaCyc_GJ6Y_1073_MONOMER or MetaCyc_GJ6Y_1074_MONOMER or MetaCyc_GJ6Y_1570_MONOMER or MetaCyc_GJ6Y_2396_MONOMER or MetaCyc_GJ6Y_2657_MONOMER or MetaCyc_GJ6Y_3239_MONOMER or MetaCyc_GJ6Y_3752_MONOMER or MetaCyc_GJ6Y_1370_MONOMER or MetaCyc_GJ6Y_3238_MONOMER
   KEGG R00256

25. (S)-1-pyrroline-5-carboxylate:NADP+ oxidoreductase, EC 1.5.1.12
   2 H2O + (S)-1-pyrroline-5-carboxylate + NADP(+) <-> H(+) + NADPH + L-glutamate  (intracellular)
   Genes: Sbal223_0904 or MetaCyc_GJ6Y_927_MONOMER
   KEGG R00708

26. L-glutamine:D-fructose-6-phosphate isomerase (deaminating), EC 2.6.1.16
   L-glutamine zwitterion + beta-D-fructofuranose 6-phosphate(2-) <-> 2-ammonio-2-deoxy-D-glucopyranose 6-phosphate(1-) + L-glutamate  (intracellular)
   Genes: Sbal223_3210 or Sbal223_4305 or Sbal223_1843 or MetaCyc_GJ6Y_4441_MONOMER or MetaCyc_GJ6Y_3314_MONOMER
   KEGG R00768

27. L-Glutamate:NADP+ oxidoreductase (deaminating), EC 1.4.1.13, 1.4.1.2, 1.4.1.3, 1.4.1.4
   H2O + NADP(+) + L-glutamate <-> H(+) + NH4(+) + 2-oxoglutarate + NADPH  (intracellular)
   Genes: Sbal223_1911 or Sbal223_2063 or Sbal223_3135 or Sbal223_3136 or MetaCyc_GJ6Y_3239_MONOMER
   KEGG R00248

28. Carbon-dioxide:ammonia ligase (ADP-forming,carbamate-phosphorylating), EC 6.3.4.16
   3 H(+) + carbamoyl phosphate(2-) + 2 ADP + phosphate <-> CO(2) + NH4(+) + H2O + 2 ATP  (intracellular)
   Genes: MetaCyc_GJ6Y_1073_MONOMER or MetaCyc_GJ6Y_1074_MONOMER
   KEGG R00149

29. Succinate-semialdehyde:NADP+ oxidoreductase, EC 1.2.1.16, 1.2.1.79
   2 H(+) + succinate(2-) + NADPH <-> 4-oxobutanoate + H2O + NADP(+)  (intracellular)
   Genes: Sbal223_1006 or Sbal223_3187 or MetaCyc_GJ6Y_3291_MONOMER
   KEGG R00714

30. L-alanine:oxaloacetate aminotransferase, EC 2.6.1.12
   pyruvate + L-aspartate(1-) <-> L-alanine zwitterion + oxaloacetate  (intracellular)
   Genes: Sbal223_2189 or Sbal223_2248 or Sbal223_3930
   KEGG R00400

31. L-Citrulline:L-aspartate ligase (AMP-forming), EC 6.3.4.5
   H(+) + diphosphate(3-) + AMP + (N(omega)-L-arginino)succinate(1-) <-> L-citrulline zwitterion + ATP + L-aspartate(1-)  (intracellular)
   Genes: Sbal223_4011 or MetaCyc_GJ6Y_4131_MONOMER
   KEGG R01954

32. 2-(Nomega-L-arginino)succinate arginine-lyase (fumarate-forming), EC 4.3.2.1
   L-argininium(1+) + fumarate(2-) <-> (N(omega)-L-arginino)succinate(1-)  (intracellular)
   Genes: Sbal223_4010 or MetaCyc_GJ6Y_4130_MONOMER
   KEGG R01086

Genes: Sbal223_1621, MetaCyc_GJ6Y_1679_MONOMER, Sbal223_1871, MetaCyc_GJ6Y_1948_MONOMER, Sbal223_0726, Sbal223_1180, MetaCyc_GJ6Y_744_MONOMER, MetaCyc_GJ6Y_1212_MONOMER, Sbal223_1051, Sbal223_1052, MetaCyc_GJ6Y_859_MONOMER, MetaCyc_GJ6Y_1073_MONOMER, MetaCyc_GJ6Y_1074_MONOMER, MetaCyc_GJ6Y_1570_MONOMER, Sbal223_3152, MetaCyc_GJ6Y_3255_MONOMER, Sbal223_2558, Sbal223_0641, Sbal223_2050, Sbal223_3135, Sbal223_3136, MetaCyc_GJ6Y_2657_MONOMER, MetaCyc_GJ6Y_659_MONOMER, Sbal223_3119, Sbal223_2063, MetaCyc_GJ6Y_2140_MONOMER, MetaCyc_GJ6Y_2308_MONOMER, Sbal223_4011, MetaCyc_GJ6Y_4131_MONOMER, Sbal223_0640, MetaCyc_GJ6Y_658_MONOMER, Sbal223_4010, MetaCyc_GJ6Y_4130_MONOMER, Sbal223_3930, Sbal223_2189, Sbal223_2248, MetaCyc_GJ6Y_2268_MONOMER, Sbal223_1006, Sbal223_3187, MetaCyc_GJ6Y_3291_MONOMER, Sbal223_1911, MetaCyc_GJ6Y_3239_MONOMER, MetaCyc_GJ6Y_1988_MONOMER, Sbal223_3186, MetaCyc_GJ6Y_3290_MONOMER, Sbal223_2774, Sbal223_0311, Sbal223_2246, Sbal223_3193, Sbal223_1328, MetaCyc_GJ6Y_319_MONOMER, MetaCyc_GJ6Y_2396_MONOMER, MetaCyc_GJ6Y_3752_MONOMER, MetaCyc_GJ6Y_1370_MONOMER, MetaCyc_GJ6Y_3238_MONOMER, Sbal223_0904, MetaCyc_GJ6Y_927_MONOMER, Sbal223_3210, Sbal223_4305, Sbal223_1843, MetaCyc_GJ6Y_4441_MONOMER, MetaCyc_GJ6Y_3314_MONOMER

Subsystem: Alanine, aspartate and glutamate metabolism